Hyphomicrobium (asaldivar93/cobra): Exchange and demand reactions
Organism: an organism or community that the file does not name
104 reactions.

Boundary reactions, periplasm, both ways: H2O; CPD-17931.
Boundary reactions, cytosol, both ways: H2O; Acyl carrier protein; 5 Methyltetrahydropteroyltri L glutamate; Tetrahydropteroyltri L glutamate; Guanine34-in-tRNAs; S-Adenosyl-4-methylthio-2-oxobutanoate; Hpr-pi-phospho-L-histidines; Unsulfurated-Sulfur-Acceptors; a; LysW-C-Terminal-L-Glutamate; Cysteine-Desulfurase-L-cysteine; D-alanine-carrier-protein; Oxidized thioredoxin; Sulfur-Carrier-Proteins-ThiI; Thi-S; Fe4S4(+); (S)-2-Hydroxyglutarate.
Boundary reactions, periplasm, leaves the system: Sodium; Acyl carrier protein; Di trans poly cis Undecaprenyl diphosphate.
Boundary reactions, cytosol, leaves the system: Thymidine 5'-(trihydrogen diphosphate), P'-(6-deoxy-beta-L-mannopyranosyl) ester; 2-Acetamido-2-deoxy-D-glucose; 2,4,5,6-pyrimidinetetrol; Ethanolamine; (2R)-(-)-2-hydroxypropylamine; Inorganic triphosphate; Cysteine-Desulfurase-L-cysteine; Glycolaldehyde; Fe4S4(2+); Hydrogen peroxide; Hpr-Histidine; Diphosphate; Phosphate; Nicotinamide adenine dinucleotide; Nicotinamide adenine dinucleotide phosphate.
Boundary reactions, extracellular, leaves the system: L-ALPHA-ALANINE; ARG; ASN; L-ASPARTATE; CYS; GLT; GLN; HIS; GLY; ILE; LEU; LYS; PHE; PRO; SER; THR; TRP; TYR; VAL; RIBOSE-5P; FRUCTOSE-16-DIPHOSPHATE; FRUCTOSE-6P; GAP; CPD-2961; 2-KETO-3-DEOXY-6-P-GLUCONATE; G3P; PHOSPHO-ENOL-PYRUVATE; PYRUVATE; ACETYL-COA; SUC; MAL; FUM; CIT; GLYCERATE; PPI; THIAMINE-PYROPHOSPHATE; RIBOFLAVIN; ADENOSYLCOBALAMIN; Ubiquinols; CO-A; FMN; 10-FORMYL-THF; FAD; GLUTATHIONE; 2-OCTAPRENYLPHENOL; METHYLENE-THF; PYRIDOXAL_PHOSPHATE; S-ADENOSYLMETHIONINE; THF; Menaquinols; PROTOHEME; GDP-MANNOSE; Glycogens; SUCROSE; HYDROGEN-MOLECULE; ETOH; PROPIONATE; PROPANE-1-2-DIOL; CPD-10353; BUTANEDIOL; FORMATE; CARBON-DIOXIDE; ACET; BUTYRIC_ACID; CARBON-MONOXIDE; PUTRESCINE; Poly-Hydroxybutyrate.